Glycolysis / Gluconeogenesis in Borrelia recurrentis A1
Subsystem of 412418.11 (emmamglass/Bacterial_Pathogens_GENRE_Database), a genome-scale metabolic model of Borrelia recurrentis A1. It holds 18 reactions and 22 genes.
The model file names no subsystems; reactions are grouped by the subsystem or pathway that their identifiers have in BiGG, VMH, KEGG or MetaCyc, so a group may be only a fragment of its pathway.
Gene identifiers with a prefix, such as bdu:BDU_561, appear to be sequence matches in KEGG and can belong to other species.

1. Protein-N(pai)-phosphohistidine:sugar N(pai)-phosphotransferase, EC 2.7.1.69
   Protein N-pros-phosphohistidine + ALPHA-D-GLUCOSE ⇌ Protein histidine + 6-O-phosphonato-alpha-D-glucopyranose  (cytosol)
   Genes: bdu:BDU_561 or bdu:BDU_119 or bre:BRE_651 or bre:BRE_6010

2. Protein-N(pai)-phosphohistidine:sugar N(pai)-phosphotransferase, EC 2.7.1.69
   Salicin + Protein N-pros-phosphohistidine ⇌ Salicin-6P + Protein histidine  (cytosol)
   Genes: bdu:BDU_561

3. Protein-N(pai)-phosphohistidine:sugar N(pai)-phosphotransferase, EC 2.7.1.69
   Ursin + Protein N-pros-phosphohistidine ⇌ Arbutin-6P + Protein histidine  (cytosol)
   Genes: bdu:BDU_561

4. RXN-6182, EC 5.3.1.9
   6-O-phosphonato-alpha-D-glucopyranose ⇌ 6-O-phosphonato-beta-D-fructofuranose  (cytosol)
   Genes: bre:BRE_736 or bcw:Q7M_741

5. 6-phosphofructokinase, EC 2.7.1.11
   ATP + 6-O-phosphonato-beta-D-fructofuranose ⇌ ADP + H+ + 1,6-di-O-phosphonato-beta-D-fructofuranose  (cytosol)
   Genes: bre:BRE_733

6. 1,6-Diphosphofructose aldolase, EC 4.1.2.13
   1,6-di-O-phosphonato-beta-D-fructofuranose ⇌ Glycerone-phosphate + Glyceraldehyde3-phosphate  (cytosol)
   Genes: bre:BRE_446

7. Triosephosphate Isomerase, EC 5.3.1.1
   Glyceraldehyde3-phosphate ⇌ Glycerone-phosphate  (cytosol)
   Genes: bre:BRE_58

8. 3-phosphoglyceraldehyde dehydrogenase, EC 1.2.1.12, 1.2.1.59
   Glyceraldehyde3-phosphate + NAD + Phosphate ⇌ 1,3-Bisphospho-D-glycerate + NADH + H+  (cytosol)
   Genes: bre:BRE_60

9. 3-PGK, EC 2.7.2.3
   3-Phosphoglycerate + ATP ⇌ ADP + 1,3-Bisphospho-D-glycerate  (cytosol)
   Genes: bre:BRE_59

10. ATP:alpha-D-glucose 6-phosphotransferase, EC 2.7.1.1, 2.7.1.2
   ATP + ALPHA-D-GLUCOSE ⇌ ADP + H+ + 6-O-phosphonato-alpha-D-glucopyranose  (cytosol)
   Genes: cdy:F3K33_19445 or rim:ROI_25600 or nmk:CHR53_03970 or gsn:YC6258_01955 or myl:C3E77_01360

11. Phosphoglucomutase, EC 5.4.2.2, 5.4.2.5
   Glucose-1-phosphate ⇌ D-glucose-6-phosphate  (cytosol)
   Genes: scou:SCORR_v1c07590 or bre:BRE_9

12. Glucose-6-Phosphate Isomerase, EC 5.1.3.15, 5.3.1.9
   D-glucose-6-phosphate ⇌ beta-D-Glucose 6-phosphate  (cytosol)
   Genes: bre:BRE_736 or bcw:Q7M_741

13. Glucose-6-Phosphate Isomerase, EC 5.3.1.9
   beta-D-Glucose 6-phosphate ⇌ D-fructose-6-phosphate  (cytosol)
   Genes: bre:BRE_736 or bcw:Q7M_741

14. Glucokinase, EC 2.7.1.1, 2.7.1.2
   beta-D-Glucose + ATP ⇌ ADP + H+ + beta-D-Glucose 6-phosphate  (cytosol)
   Genes: cdy:F3K33_19445 or rim:ROI_25600 or nmk:CHR53_03970 or gsn:YC6258_01955 or myl:C3E77_01360

15. (S)-Lactate:NAD+ oxidoreductase, EC 1.1.1.27
   L-Lactate + NAD ⇌ NADH + Pyruvate + H+  (cytosol)
   Genes: bre:BRE_89

16. ATP:pyruvate 2-O-phosphotransferase, EC 2.7.1.40
   ADP + Phosphoenolpyruvate + H+ ⇌ ATP + Pyruvate  (cytosol)
   Genes: bre:BRE_351

17. 2-Phospho-D-glycerate 2,3-phosphomutase, EC 5.4.2.1, 5.4.2.11, 5.4.2.12
   3-Phosphoglycerate ⇌ 2-Phospho-D-glycerate  (cytosol)
   Genes: bre:BRE_664

18. 14-3-2-protein, EC 4.2.1.11
   2-Phospho-D-glycerate ⇌ H2O + Phosphoenolpyruvate  (cytosol)
   Genes: bre:BRE_340